One subsystem of Path2Models BMID000000141760, a genome-scale metabolic model of Escherichia coli (strain ATCC 8739 / DSM 1576 / Crooks): 1 reaction and 1 gene.
The model assigns no subsystems; reactions are grouped by the KEGG pathway of their KEGG reaction, so a group may be only a fragment of its pathway. Arrows are two-way because the pipeline did not curate directions.

1. delta2-isopentenyl-diphosphate:tRNA isopentenyltransferase, EC 2.5.1.75, 2.5.1.8
   Dimethylallyl diphosphate + polynucleotide <=> diphosphate(3-) + tRNA containing 6-isopentenyladenosine  (intracellular)
   Genes: EcolC_3842
   KEGG R01122

Subsystem: Zeatin biosynthesis